Lipopolysaccharide biosynthesis in Klebsiella pneumoniae subsp pneumoniae HS11286
Subsystem of AGORA2 Klebsiella pneumoniae subsp pneumoniae HS11286, a genome-scale metabolic model of Klebsiella pneumoniae subsp pneumoniae HS11286, version 2.01. It holds 30 reactions and 21 genes.
Reactions are grouped by the subsystem they have in other AGORA2 strains.

- D-Arabinose 5-phosphate + H2O + Phosphoenolpyruvate <=> 3-Deoxy-D-manno-octulosonate 8-phosphate + phosphate in the cytoplasm. 3-deoxy-D-manno-octulosonic-acid 8-phosphate synthease, reversible (EC 2.5.1.55), encoded by KPHS_32290.
- H2O + 3-Deoxy-D-manno-octulosonate 8-phosphate => 3-Deoxy-D-manno-2-octulosonate + phosphate in the cytoplasm. 3-deoxy-manno-octulosonate-8-phosphatase (EC 3.1.3.45), encoded by KPHS_47470 or KPHS_47470.
- CTP + 3-Deoxy-D-manno-2-octulosonate => CMP-3-deoxy-D-manno-octulosonate + Diphosphate in the cytoplasm. 3-deoxy-manno-octulosonate cytidylyltransferase (EC 2.7.7.38), encoded by KPHS_18250 or KPHS_18250 or KPHS_09220.
- CMP-3-deoxy-D-manno-octulosonate + KDO-lipid IV(A) <=> CMP + H+ + KDO(2)-lipid IV(A) in the cytoplasm. 3-deoxy-D-manno-octulosonic acid transferase (EC 2.4.99.13), no gene assigned.
- Dodecanoyl-ACP (n-C12:0ACP) + KDO(2)-lipid IV(A) => acyl carrier protein + KDO(2)-lipid IV(A) with laurate in the cytoplasm. Endotoxin Synthesis (lauroyl transferase) (EC 2.3.1.-), encoded by KPHS_19440 or KPHS_13050 or KPHS_13050 or KPHS_20470 or KPHS_19440 or KPHS_33910.
- KDO(2)-lipid IV(A) with laurate + Myristoyl-ACP (n-C14:0ACP) => acyl carrier protein + KDO(2)-lipid (A) in the cytoplasm. Endotoxin Synthesis (myristoyl transferase) (EC 2.3.1.-), encoded by KPHS_33910.
- ADP-L-glycero-D-manno-heptose + KDO(2)-lipid (A) => ADP + H+ + heptosyl-kdo2-lipidA in the cytoplasm. heptosyltransferase I (LPS core synthesis) (EC 2.4.1.-), encoded by KPHS_51240.
- ADP-L-glycero-D-manno-heptose + heptosyl-kdo2-lipidA => ADP + H+ + heptosyl-heptosyl-kdo2-lipidA in the cytoplasm. heptosyltransferase II (LPS core synthesis) (EC 2.4.1.-), encoded by KPHS_51230.
- ATP + heptosyl-heptosyl-kdo2-lipidA => ADP + H+ + phospho-heptosyl-heptosyl-kdo2-lipidA in the cytoplasm. LPS heptose kinase I (LPS core synthesis) (EC 2.7.1.166), no gene assigned.
- ADP-L-glycero-D-manno-heptose + phospho-heptosyl-heptosyl-kdo2-lipidA => ADP + H+ + heptosyl-phospho-heptosyl-heptosyl-kdo2-lipidA in the cytoplasm. heptosyltransferase III (LPS core synthesis) (EC 2.4.1.-), encoded by KPHS_51310.
- ATP + heptosyl-phospho-heptosyl-heptosyl-kdo2-lipidA => ADP + H+ + phospho-heptosyl-phospho-heptosyl-heptosyl-kdo2-lipidA in the cytoplasm. LPS heptose kinase II (LPS core synthesis) (EC 2.7.1.167), no gene assigned.
- CMP-3-deoxy-D-manno-octulosonate + phospho-heptosyl-phospho-heptosyl-heptosyl-kdo2-lipidA => CMP + H+ + kdo-phospho-heptosyl-phospho-heptosyl-heptosyl-kdo2-lipidA in the cytoplasm. 3-deoxy-D-manno-octulosonic acid transferase III (LPS core biosynthesis) (EC 2.4.99.12), encoded by KPHS_51250.
- dTDP-L-rhamnose + kdo-phospho-heptosyl-phospho-heptosyl-heptosyl-kdo2-lipidA => dTDP + H+ + inner core oligosaccharide lipid A (E coli) in the cytoplasm. rhamnosyltransferase I (LPS core biosynthesis) (EC 2.4.1.-), no gene assigned.
- inner core oligosaccharide lipid A (E coli) + UDPglucose => glucosyl-inner core oligosaccharide lipid A + H+ + UDP in the cytoplasm. glucosyltransferase I (LPS core synthesis) (EC 2.4.1.-), encoded by KPHS_51320.
- glucosyl-inner core oligosaccharide lipid A + UDPglucose => galactosyl-glucosyl-inner core oligosaccharide lipid A + H+ + UDP in the cytoplasm. galactosyltransferase I (LPS core synthesis) (EC 2.4.1.-), no gene assigned.
- galactosyl-glucosyl-inner core oligosaccharide lipid A + UDPglucose => glucosyl-galactosyl-glucosyl-inner core oligosaccharide lipid A + H+ + UDP in the cytoplasm. glucosyltransferase II (LPS core synthesis) (EC 2.4.1.-), no gene assigned.
- glucosyl-galactosyl-glucosyl-inner core oligosaccharide lipid A + UDPglucose => glucosyl-glucosyl-galactosyl-glucosyl-inner core oligosaccharide lipid A + H+ + UDP in the cytoplasm. glucosyltransferase III (LPS core synthesis) (EC 2.4.1.-), no gene assigned.
- ADP-L-glycero-D-manno-heptose + glucosyl-glucosyl-galactosyl-glucosyl-inner core oligosaccharide lipid A => ADP + core oligosaccharide lipid A + H+ in the cytoplasm. heptosyltransferase IV (LPS core synthesis) (EC 2.4.1.56), no gene assigned.
- CMP-3-deoxy-D-manno-octulosonate + 2,3,23-Tetrakis(beta-hydroxymyristoyl)-D-glucosaminyl-1,6-beta-D-glucosamine 1,4-bisphosphate => CMP + H+ + KDO-lipid IV(A) in the cytoplasm. 3-deoxy-D-manno-octulosonic acid transferase (EC 2.4.99.12), no gene assigned.
- Sedoheptulose 7-phosphate <=> D-Glycero-D-manno-heptose 7-phosphate in the cytoplasm. sedoheptulose 7-phosphate isomerase (reversible) (EC 5.3.1.-), no gene assigned.
- ATP + D-Glycero-D-manno-heptose 7-phosphate => ADP + D-Glycero-D-manno-heptose 1,7-bisphosphate + H+ in the cytoplasm. D-glycero-D-manno-heptose 7-phosphate kinase (EC 2.7.1.167, 2.7.7.70), no gene assigned.
- D-Glycero-D-manno-heptose 1,7-bisphosphate + H2O => D-Glycero-D-manno-heptose 1-phosphate + phosphate in the cytoplasm. D-glycero-D-manno-heptose 1,7-bisphosphate phosphatase (EC 3.1.3.82, 3.1.3.83), encoded by KPHS_09470.
- ATP + D-Glycero-D-manno-heptose 1-phosphate + H+ => ADP-D-glycero-D-manno-heptose + Diphosphate in the cytoplasm. D-glycero-D-manno-hepose 1-phosphate adenyltransferase (EC 2.7.1.167, 2.7.7.70), no gene assigned.
- ADP-D-glycero-D-manno-heptose => ADP-L-glycero-D-manno-heptose in the cytoplasm. ADP-D-glycero-D-manno-heptose epimerase (EC 5.1.3.20), encoded by KPHS_51220 or KPHS_51220.
- dTDP-4-dehydro-6-deoxy-L-mannose(2-) + H+ + NADPH <=> dTDP-L-rhamnose + NADP+ in the cytoplasm. dTDP-4-dehydrorhamnose reductase, reversible (EC 1.1.1.133), encoded by KPHS_35560 or KPHS_35560 or KPHS_35560 or KPHS_35560.
- H2O + UDP-3-O-(3-hydroxytetradecanoyl)-N-acetylglucosamine => Acetate + UDP-3-O-(3-hydroxytetradecanoyl)-D-glucosamine in the cytoplasm. UDP-3-O-acetylglucosamine deacetylase (EC 3.5.1.108), encoded by KPHS_08170 or KPHS_08170.
- (R)-3-Hydroxytetradecanoyl-[acyl-carrier protein] + UDP-3-O-(3-hydroxytetradecanoyl)-D-glucosamine => acyl carrier protein + H+ + UDP-2,3-bis(3-hydroxytetradecanoyl)glucosamine in the cytoplasm. UDP-3-O-(3-hydroxymyristoyl)glucosamine acyltransferase (EC 2.3.1.191), encoded by KPHS_09260 or KPHS_09260.
- 2,3-Bis(3-hydroxytetradecanoyl)-beta-D-glucosaminyl 1-phosphate + UDP-2,3-bis(3-hydroxytetradecanoyl)glucosamine => H+ + Lipid A Disaccharide + UDP in the cytoplasm. Lipid A disaccaride synthase (EC 2.4.1.182), encoded by KPHS_09290 or KPHS_09290.
- ATP + Lipid A Disaccharide => ADP + H+ + 2,3,23-Tetrakis(beta-hydroxymyristoyl)-D-glucosaminyl-1,6-beta-D-glucosamine 1,4-bisphosphate in the cytoplasm. Tetraacyldisaccharide 4kinase (EC 2.7.1.130), encoded by KPHS_18220 or KPHS_18220.
- H2O + UDP-2,3-bis(3-hydroxytetradecanoyl)glucosamine => 2 H+ + 2,3-Bis(3-hydroxytetradecanoyl)-beta-D-glucosaminyl 1-phosphate + UMP in the cytoplasm. UDP-sugar hydrolase (EC 3.6.1.45), encoded by KPHS_12290.

Genes: KPHS_51220, KPHS_19440, KPHS_13050, KPHS_20470, KPHS_33910, KPHS_51320, KPHS_09470, KPHS_51240, KPHS_51230, KPHS_51310, KPHS_18250, KPHS_09220, KPHS_47470, KPHS_32290, KPHS_09290, KPHS_51250, KPHS_35560, KPHS_18220, KPHS_09260, KPHS_08170, KPHS_12290